One subsystem of mmc11 (pvilaca/metabolicmodels), a genome-scale metabolic model of an organism or community that the file does not name: 5 reactions and 4 genes.

- Ammonium [extra_organism] <=> Ammonium [cytoplasm]. NH3 UP, encoded by xccb100_0207.
- AMP + ATP <=> 2 ADP in the cytoplasm. adk, encoded by xcc-b100_0892.
- ATP + p <=> Diphosphate + ADP in the cytoplasm. ppk, encoded by xcc-b100_3390.
- CMP + ATP <=> ADP + CDP in the cytoplasm. cmk, encoded by xcc-b100_1985.
- UMP + ATP <=> ADP + UDP in the cytoplasm. umk, encoded by xcc-b100_1985.

Subsystem: Ammonium Transport